480.269 (emmamglass/ProbioticsAndWomensHealth): Pentose and glucuronate interconversions
Organism: Moraxella catarrhalis
3 reactions and 3 genes.
The model file names no subsystems; reactions are grouped by the subsystem or pathway that their identifiers have in BiGG, VMH, KEGG or MetaCyc, so a group may be only a fragment of its pathway.
Identifiers like sbu:SpiBuddy_3010 are KEGG genes, often of other species, which seem to stand in for this genome's matching genes.

- D-Altronate + NAD ⇌ D-Tagaturonate + NADH + H+ in the cytosol. D-Altronate:NAD+ 3-oxidoreductase (EC 1.1.1.58), encoded by sbu:SpiBuddy_3010.
- UTP + Glucose-1-phosphate ⇌ PPi + UDP-glucose in the cytosol. GALU (EC 2.7.7.9), encoded by mct:MCR_1809.
- 2,5-Dioxopentanoate + H2O + NADP ⇌ NADPH + 2-Oxoglutarate + 2 H+ in the cytosol. 2,5-dioxopentanoate:NADP+ 5-oxidoreductase (EC 1.2.1.26, 1.2.1.3), encoded by sld:T261_0279.

Genes: sbu:SpiBuddy_3010, mct:MCR_1809, sld:T261_0279